Phenylalanine, tyrosine and tryptophan biosynthesis in Zymomonas mobilis subsp. pomaceae (strain ATCC 29192 / JCM 10191 / NBRC 13757 / NCIMB 11200 / NRRL B-4491)
Subsystem of Path2Models BMID000000141356, a genome-scale metabolic model of Zymomonas mobilis subsp. pomaceae (strain ATCC 29192 / JCM 10191 / NBRC 13757 / NCIMB 11200 / NRRL B-4491). It holds 33 reactions and 22 genes.
The model assigns no subsystems; reactions are grouped by the KEGG pathway of their KEGG reaction, so a group may be only a fragment of its pathway. Arrows are two-way because the pipeline did not curate directions.

- H2O + D-glyceraldehyde 3-phosphate + L-tryptophan zwitterion ⇌ L-serine + (1S,2R)-1-C-(indol-3-yl)glycerol 3-phosphate(2-) in the intracellular. L-serine hydro-lyase [adding 1-C-(indol-3-yl)glycerol 3-phosphate; L-tryptophan and glyceraldehyde-3-phosphate-forming] (EC 4.2.1.20), encoded by Zymop_0634 or Zymop_0635. KEGG R02722.
- indole + D-glyceraldehyde 3-phosphate ⇌ (1S,2R)-1-C-(indol-3-yl)glycerol 3-phosphate(2-) in the intracellular. (1S,2R)-1-C-(indol-3-yl)glycerol 3-phosphate D-glyceraldehyde-3-phosphate-lyase (EC 4.1.2.8, 4.2.1.20), encoded by Zymop_0635. KEGG R02340.
- H(+) + 1-(2-carboxylatophenylamino)-1-deoxy-D-ribulose 5-phosphate(3-) ⇌ CO(2) + H2O + (1S,2R)-1-C-(indol-3-yl)glycerol 3-phosphate(2-) in the intracellular. 1-(2-Carboxyphenylamino)-1-deoxy-D-ribulose-5-phosphate carboxy-lyase(cyclizing) (EC 4.1.1.48), encoded by Zymop_0671. KEGG R03508.
- H(+) + prephenate ⇌ CO(2) + H2O + keto-phenylpyruvate in the intracellular. prephenate hydro-lyase (decarboxylating; phenylpyruvate-forming) (EC 1.3.1.12, 4.2.1.51, 4.2.1.91), encoded by Zymop_1438. KEGG R01373.
- H(+) + L-arogenate(1-) ⇌ CO(2) + H2O + L-phenylalanine in the intracellular. L-arogenate hydro-lyase (decarboxylating; L-phenylalanine-forming) (EC 4.2.1.51, 4.2.1.91), encoded by Zymop_1438. KEGG R00691.
- prephenate + NAD(+) ⇌ NADH(2-) + CO(2) + 3-(4-hydroxyphenyl)pyruvate in the intracellular. Prephenate:NAD+ oxidoreductase(decarboxylating) (EC 1.3.1.12, 1.3.1.43, 1.3.1.52), encoded by Zymop_0788. KEGG R01728.
- 2-oxoglutarate + L-tyrosine zwitterion ⇌ 3-(4-hydroxyphenyl)pyruvate + L-glutamate in the intracellular. L-tyrosine:2-oxoglutarate aminotransferase (EC 2.6.1.1, 2.6.1.5, 2.6.1.57, 2.6.1.9), encoded by Zymop_0855 or Zymop_0655 or Zymop_0787 or Zymop_0331. KEGG R00734.
- CO(2) + 3-(4-hydroxyphenyl)pyruvate + NADPH ⇌ NADP(+) + prephenate in the intracellular. Prephenate:NADP+ oxidoreductase(decarboxylating) (EC 1.3.1.13, 1.3.1.43), encoded by Zymop_0788. KEGG R01730.
- H(+) + NADPH + 3-Dehydroshikimate ⇌ NADP(+) + shikimate in the intracellular. Shikimate:NADP+ 3-oxidoreductase (EC 1.1.1.25, 1.1.1.282), encoded by Zymop_0903 or Zymop_1159. KEGG R02413.
- CO(2) + NADPH + L-tyrosine zwitterion ⇌ NADP(+) + L-arogenate(1-) in the intracellular. L-arogenate:NADP+ oxidoreductase (EC 1.3.1.43, 1.3.1.78, 1.3.1.79), encoded by Zymop_0788. KEGG R00733.
- oxaloacetate + L-arogenate(1-) ⇌ L-aspartate(1-) + prephenate in the intracellular. L-arogenate:2-oxoglutarate aminotransferase (EC 2.6.1.57, 2.6.1.78), encoded by Zymop_0331. KEGG R01731.
- chorismate(2-) ⇌ prephenate in the intracellular. Chorismate pyruvatemutase (EC 5.4.99.5), encoded by Zymop_0654. KEGG R01715.
- 2-oxoglutarate + L-arogenate(1-) ⇌ prephenate + L-glutamate in the intracellular. L-arogenate:2-oxoglutarate aminotransferase (EC 2.6.1.79), encoded by Zymop_0331. KEGG R07276.
- 2-oxoglutarate + L-phenylalanine ⇌ keto-phenylpyruvate + L-glutamate in the intracellular. L-Phenylalanine:2-oxoglutarate aminotransferase (EC 2.6.1.1, 2.6.1.24, 2.6.1.42, 2.6.1.5, 2.6.1.57, 2.6.1.58, 2.6.1.60, 2.6.1.7, 2.6.1.9), encoded by Zymop_0331 or Zymop_0655 or Zymop_0787 or Zymop_0855. KEGG R00694.
- H(+) + anthranilate + pyruvate + L-glutamate ⇌ chorismate(2-) + L-glutamine zwitterion in the intracellular. Chorismate pyruvate-lyase (amino-accepting) (EC 4.1.3.27), encoded by Zymop_0749 or Zymop_0969. KEGG R00986.
- chorismate(2-) + phosphate ⇌ 5-O-(1-carboxylatovinyl)-3-phosphonatoshikimate in the intracellular. 5-O-(1-Carboxyvinyl)-3-phosphoshikimate phosphate-lyase (chorismate-forming) (EC 4.2.3.5), encoded by Zymop_1423. KEGG R01714.
- 3-phosphoshikimate + phosphoenolpyruvate ⇌ 5-O-(1-carboxylatovinyl)-3-phosphonatoshikimate + phosphate in the intracellular. Phosphoenolpyruvate:3-phosphoshikimate 5-O-(1-carboxyvinyl)-transferase (EC 2.5.1.19), encoded by Zymop_1334. KEGG R03460.
- H(+) + anthranilate + H2O + pyruvate ⇌ NH4(+) + chorismate(2-) in the intracellular. chorismate pyruvate-lyase (amino-accepting; anthranilate-forming) (EC 4.1.3.27), encoded by Zymop_0749 or Zymop_0969. KEGG R00985.
- H2O + NAD(+) + L-phenylalanine ⇌ H(+) + NADH(2-) + NH4(+) + keto-phenylpyruvate in the intracellular. L-phenylalanine:NAD+ oxidoreductase (deaminating) (EC 1.4.1.20, 1.4.1.9), encoded by Zymop_0331 or Zymop_0655 or Zymop_0787 or Zymop_0855. KEGG R00688.
- NADH(2-) + CO(2) + L-tyrosine zwitterion ⇌ L-arogenate(1-) + NAD(+) in the intracellular. L-arogenate:NAD+ oxidoreductase (EC 1.3.1.43, 1.3.1.79), encoded by Zymop_0788. KEGG R00732.
- H(+) + NADH(2-) + 3-Dehydroshikimate ⇌ shikimate + NAD(+) in the intracellular. shikimate:NAD+ 3-oxidoreductase (EC 1.1.1.-, 1.1.1.25, 1.1.1.282), encoded by Zymop_0903 or Zymop_1159. KEGG R06847.
- H(+) + 3-phosphoshikimate + ADP ⇌ ATP + shikimate in the intracellular. ATP:shikimate 3-phosphotransferase (EC 2.7.1.71), encoded by Zymop_0625. KEGG R02412.
- 3-Dehydroshikimate + pyrroloquinoline quinol(3-) ⇌ pyrroloquinoline quinone + shikimate in the intracellular. Shikimate:pyrroloquinoline-quinone 3-oxidoreductase (EC 1.1.5.8, 1.1.99.25), encoded by Zymop_0903 or Zymop_1159. KEGG R02415.
- H2O + dioxygen + L-phenylalanine ⇌ NH4(+) + keto-phenylpyruvate + hydrogen peroxide in the intracellular. L-Phenylalanine:oxygen oxidoreductase (deaminating) (EC 1.4.3.2), encoded by Zymop_0331 or Zymop_0655 or Zymop_0787 or Zymop_0855. KEGG R00689.
- H(+) + H2O + dioxygen + L-tyrosine zwitterion ⇌ H(+) + NH4(+) + 3-(4-hydroxyphenyl)pyruvate + hydrogen peroxide in the intracellular. L-Tyrosine:oxygen oxidoreductase (deaminating) (EC 1.4.3.2), encoded by Zymop_0331 or Zymop_0655 or Zymop_0787 or Zymop_0855. KEGG R00729.
- pyruvate + L-tyrosine zwitterion ⇌ 3-(4-hydroxyphenyl)pyruvate + L-alanine zwitterion in the intracellular. L-tyrosine:pyruvate aminotransferase (EC 2.6.1.58), encoded by Zymop_0331 or Zymop_0655 or Zymop_0787 or Zymop_0855. KEGG R09254.
- pyruvate + L-phenylalanine ⇌ keto-phenylpyruvate + L-alanine zwitterion in the intracellular. L-phenylalanine:pyruvate aminotransferase (EC 2.6.1.58), encoded by Zymop_0331 or Zymop_0655 or Zymop_0787 or Zymop_0855. KEGG R00692.
- H2O + L-tryptophan zwitterion ⇌ indole + L-serine in the intracellular. L-serine hydro-lyase (adding indole; L-tryptophan-forming) (EC 4.2.1.122, 4.2.1.20), encoded by Zymop_0634 or Zymop_0635. KEGG R00674.
- H2O + D-erythrose 4-phosphate(2-) + phosphoenolpyruvate ⇌ 7-phospho-2-dehydro-3-deoxy-D-arabino-heptonate + phosphate in the intracellular. Phosphoenolpyruvate:D-erythrose-4-phosphate C-(1-carboxyvinyl)transferase (phosphate hydrolysing, 2-carboxy-2-oxoethyl-forming) (EC 2.5.1.54, 4.1.2.15), encoded by Zymop_0982. KEGG R01826.
- (-)-3-dehydroquinate + phosphate ⇌ 7-phospho-2-dehydro-3-deoxy-D-arabino-heptonate in the intracellular. 2-Dehydro-3-deoxy-D-arabino-heptonate 7-phosphate phosphate-lyase (cyclyzing) (EC 4.2.3.4, 4.6.1.3), encoded by Zymop_0626. KEGG R03083.
- anthranilate + 5-phosphoribosyl diphosphate ⇌ diphosphate(3-) + N-(5-phosphonato-beta-D-ribosyl)anthranilate in the intracellular. N-(5-Phospho-D-ribosyl)anthranilate:pyrophosphate phosphoribosyl-transferase (EC 2.4.2.18), encoded by Zymop_0970. KEGG R01073.
- N-(5-phosphonato-beta-D-ribosyl)anthranilate ⇌ 1-(2-carboxylatophenylamino)-1-deoxy-D-ribulose 5-phosphate(3-) in the intracellular. N-(5-Phospho-beta-D-ribosyl)anthranilate ketol-isomerase (EC 5.3.1.24), encoded by Zymop_0633. KEGG R03509.
- H2O + 3-Dehydroshikimate ⇌ (-)-3-dehydroquinate in the intracellular. 3-Dehydroquinate hydro-lyase (EC 4.2.1.10), encoded by Zymop_0505. KEGG R03084.

Genes: Zymop_0634, Zymop_0635, Zymop_0855, Zymop_0655, Zymop_0787, Zymop_0331, Zymop_0982, Zymop_1423, Zymop_0671, Zymop_0633, Zymop_0970, Zymop_0749, Zymop_0969, Zymop_0654, Zymop_1438, Zymop_0788, Zymop_1334, Zymop_0625, Zymop_0903, Zymop_1159, Zymop_0505, Zymop_0626